AGORA2 Pseudomonas aeruginosa PAO1: Fatty acid oxidation
Organism: Pseudomonas aeruginosa PAO1
31 reactions and 43 genes.
Reactions are grouped by the subsystem they have in other AGORA2 strains.

- Acetyl-CoA + Butanoyl-CoA ⇌ 3-Oxohexanoyl-CoA + CoA in the cytoplasm. acetyl-CoA C-acyltransferase (butanoyl-CoA) (r) (EC 2.3.1.16), encoded by DW52_RS0111325 or DW52_RS0127485 or DW52_RS0117410 or DW52_RS0119975 or DW52_RS0114695 or DW52_RS0122590 or DW52_RS0117005 or WP_003113978.1 or DW52_RS0109805 or WP_003113500.1 or DW52_RS0127485 or DW52_RS0117410 or DW52_RS0120730 or WP_003102247.1 or WP_047697289.1 or DW52_RS0114695 or DW52_RS0119975 or DW52_RS0122590 or WP_003087747.1 or WP_003098466.1 or WP_047696772.1 or DW52_RS0117005 or DW52_RS0109805 or DW52_RS0105710. MetaNetX MNXR343.
- Acetyl-CoA + Hexanoyl-CoA (n-C6:0CoA) ⇌ 3-Oxooctanoyl-CoA + CoA in the cytoplasm. acetyl-CoA C-acyltransferase (hexanoyl-CoA) (r) (EC 2.3.1.16), encoded by DW52_RS0111325 or DW52_RS0117410 or DW52_RS0127485 or DW52_RS0119975 or DW52_RS0114695 or DW52_RS0122590 or DW52_RS0117005 or WP_003113978.1 or DW52_RS0109805. MetaNetX MNXR344.
- Acetyl-CoA + Octanoyl-CoA (n-C8:0CoA) ⇌ 3-Oxodecanoyl-CoA + CoA in the cytoplasm. acetyl-CoA C-acyltransferase (octanoyl-CoA) (r) (EC 2.3.1.16), encoded by DW52_RS0119975 or DW52_RS0114695 or DW52_RS0122590 or DW52_RS0117005 or WP_003113978.1 or DW52_RS0109805 or DW52_RS0111325 or DW52_RS0127485 or DW52_RS0117410. MetaNetX MNXR345.
- Acetyl-CoA + Decanoyl-CoA (n-C10:0CoA) ⇌ 3-Oxododecanoyl-CoA + CoA in the cytoplasm. acetyl-CoA C-acyltransferase (decanoyl-CoA) (r) (EC 2.3.1.16), encoded by DW52_RS0122590 or DW52_RS0119975 or DW52_RS0114695 or WP_003113978.1 or DW52_RS0109805 or DW52_RS0117005 or DW52_RS0111325 or DW52_RS0127485 or DW52_RS0117410. MetaNetX MNXR346.
- Acetyl-CoA + Dodecanoyl-CoA (n-C12:0CoA) ⇌ 3-Oxotetradecanoyl-CoA + CoA in the cytoplasm. acetyl-CoA C-acyltransferase (dodecanoyl-CoA) (r) (EC 2.3.1.16), encoded by DW52_RS0109805 or WP_003113978.1 or DW52_RS0117005 or DW52_RS0122590 or DW52_RS0114695 or DW52_RS0119975 or DW52_RS0127485 or DW52_RS0117410 or DW52_RS0111325. MetaNetX MNXR347.
- Acetyl-CoA + Tetradecanoyl-CoA (n-C14:0CoA) ⇌ 3-oxopalmitoyl-CoA(4-) + CoA in the cytoplasm. acetyl-CoA C-acyltransferase (tetradecanoyl-CoA) (r) (EC 2.3.1.16), encoded by DW52_RS0117410 or DW52_RS0127485 or DW52_RS0111325 or DW52_RS0117005 or DW52_RS0109805 or WP_003113978.1 or DW52_RS0114695 or DW52_RS0119975 or DW52_RS0122590. MetaNetX MNXR348.
- H2O + O-Acylcarnitine ⇌ R total + L-Carnitine + H+ in the cytoplasm. O-Acylcarnitine acylhydrolase, encoded by WP_047697005.1.
- L-Carnitine + NAD+ ⇌ 3-Dehydrocarnitine + H+ + NADH in the cytoplasm. Carnitine:NAD+ 3-oxidoreductase, encoded by DW52_RS0130855.
- Acetyl-CoA + ATP + Bicarbonate → ADP + H+ + Malonyl-CoA + phosphate in the cytoplasm. Acetyl Coenzyme A Carboxylase (EC 6.4.1.2), encoded by DW52_RS0112335 or DW52_RS0102860 or DW52_RS0102850. Rhea 11311; KEGG R00742; MetaNetX MNXR95219.
- acyl carrier protein + Malonyl-CoA ⇌ CoA + Malonyl-[acyl-carrier protein] in the cytoplasm. Malonyl Coenzyme A-Acp Transacylase (EC 2.3.1.85), encoded by DW52_RS0117170 or DW52_RS0101255. MetaNetX MNXR35619.
- cis,cis-11,14-eicosadienoyl-CoA + H2O → CoA + Cis,Cis-11,14-Eicosadienoic Acid + H+ in the cytoplasm. Acylcoa Hydrolase, Cis, Cis-11, 14-Eicosadienoyl Coenzyme A, encoded by DW52_RS0120930.
- (13Z,16Z)-Docosadi-13,16-enoyl-CoA + H2O ⇌ CoA + 13,16-Docosadienoic acid + 2 H+ in the cytoplasm. (13Z,16Z)-Docosadi-13,16-enoyl-CoA hydrolase, encoded by DW52_RS0120930.
- H2O + Octanoyl-ACP (n-C8:0ACP) → acyl carrier protein + H+ + octanoate (n-C8:0) in the cytoplasm. fatty-acyl-ACP hydrolase (EC 3.1.2.21), encoded by DW52_RS0120930. MetaNetX MNXR82687.
- acyl carrier protein + Acetyl-CoA ⇌ Acetyl-ACP + CoA in the cytoplasm. Acetyl Coenzyme A Acp Transacylase (EC 2.3.1.38), encoded by ((DW52_RS0117155 or DW52_RS0129710) and DW52_RS0118965) or WP_003113896.1 or WP_024082598.1. MetaNetX MNXR35617.
- Decanoyl-ACP (n-C10:0ACP) + H2O ⇌ acyl carrier protein + caprate + H+ in the cytoplasm. fatty-acyl-ACP hydrolase, encoded by DW52_RS0120930.
- H2O + Palmitoyl-CoA (n-C16:0CoA) → CoA + H+ + Hexadecanoate (n-C16:0) in the cytoplasm. fatty-acid-CoA thioesterase (hexadecanoate) (EC 3.1.2.2, 3.1.2.22), encoded by WP_047697788.1. Rhea 16648; KEGG R01274; MetaNetX MNXR99131.
- H2O + Stearoyl-CoA (n-C18:0CoA) → CoA + H+ + octadecanoate (n-C18:0) in the cytoplasm. fatty-acid-CoA thioesterase (octadecanoate) (EC 3.1.2.2), encoded by WP_047697788.1. Rhea 30142; KEGG R08174; MetaNetX MNXR99133.
- H2O + Octadecenoyl-CoA (n-C18:1CoA) → CoA + H+ + octadecenoate (n-C18:1) in the cytoplasm. fatty-acid-CoA thioesterase (octadecenoate), encoded by WP_047697788.1. MetaNetX MNXR99134.
- (S)-3-Hydroxyacyl-CoA + NAD+ ⇌ 3-Oxoacyl-CoA + H+ + NADH in the cytoplasm. (3S)-3-Hydroxyacyl-CoA:NAD+ oxidoreductase, encoded by DW52_RS0117415 or WP_003113884.1 or DW52_RS0130855 or WP_003114595.1 or DW52_RS0114705 or DW52_RS0109225 or WP_003114059.1 or DW52_RS0109810 or DW52_RS0129790 or WP_003100703.1.
- 3-Hydroxybutanoyl-CoA + NADP+ ⇌ Acetoacetyl-CoA + 2 H+ + NADPH in the cytoplasm. (S)-3-Hydroxybutanoyl-CoA:NADP+ oxidoreductase, encoded by WP_047697790.1 or DW52_RS0109225 or DW52_RS0130855.
- H2O + alpha-Linolenoyl-CoA → CoA + H+ + alpha-linolenate in the cytoplasm. Palmitoyl Coenzyme A Hydrolase (EC 3.1.2.2), encoded by WP_047697788.1.
- H2O + timnodonyl coenzyme A → CoA + H+ + timnodonic acid C20:5, n-3 in the cytoplasm. Palmitoyl Coenzyme A Hydrolase (EC 3.1.2.2), encoded by WP_047697788.1.
- clupanodonyl CoA + H2O → clupanodonic acid + CoA + H+ in the cytoplasm. Palmitoyl Coenzyme A Hydrolase (EC 3.1.2.2), encoded by DW52_RS0120930.
- cervonyl coenzyme A + H2O → CoA + cervonic acid, C22:6 n-3 + H+ in the cytoplasm. Palmitoyl Coenzyme A Hydrolase (EC 3.1.2.2), encoded by WP_047697788.1.
- 11Z,14Z,17Z-Eicosatrienoyl Coenzyme A + H2O → 11,14,17-Eicosatrienoic acid + CoA + H+ in the cytoplasm. Palmitoyl Coenzyme A Hydrolase (EC 3.1.2.2), encoded by DW52_RS0120930.
- H2O + linoleic coenzyme A → CoA + H+ + linoleate in the cytoplasm. Palmitoyl Coenzyme A Hydrolase (EC 3.1.2.2), encoded by WP_047697788.1.
- H2O + gamma-linolenoyl-CoA(4-) → CoA + H+ + gamma-linolenate in the cytoplasm. Palmitoyl Coenzyme A Hydrolase (EC 3.1.2.2), encoded by WP_047697788.1.
- dihomo-gamma-linolenyl coenzyme A + H2O → CoA + dihomo-gamma-linolenic acid (n-6) + H+ in the cytoplasm. Palmitoyl Coenzyme A Hydrolase (EC 3.1.2.2), encoded by WP_047697788.1.
- arachidonoyl-CoA(4-) + H2O → arachidonate + CoA + H+ in the cytoplasm. Palmitoyl Coenzyme A Hydrolase (EC 3.1.2.2), encoded by WP_047697788.1.
- adrenyl coenzyme A + H2O → adrenic acid + CoA + H+ in the cytoplasm. Palmitoyl Coenzyme A Hydrolase (EC 3.1.2.2), encoded by DW52_RS0120930.
- O2 + Palmitoyl-CoA (n-C16:0CoA) + All-trans-Retinol → Retinyl Palmitate + CoA + H2O in the cytoplasm. Palmitoyl-CoA:retinol O-acyltransferase, encoded by DW52_RS0104740 or WP_003114221.1.